One subsystem of UACC_62_Zielinski_2017_core (PhysiCelldFBA/dfba_sbml_models), a genome-scale metabolic model of Homo sapiens: 4 reactions and 2 genes.
The model file names no subsystems; reactions are grouped by the subsystem or pathway that their identifiers have in BiGG, VMH, KEGG or MetaCyc, so a group may be only a fragment of its pathway.

reaction | equation | compartment | EC | gene rule | PMID
palmitoyl-CoA desaturase (n-C16:0CoA -> n-C16:1CoA) | H+ + NADH + O2 + Palmitoyl-CoA (n-C16:0CoA) → 2 H2O + Hexadecenoyl-CoA (n-C16:1CoA) + NAD+ | cytosol | - | SCD | -
fatty-acyl-CoA synthase (n-C18:0CoA) | 3 H+ + Malonyl-CoA + 2 NADPH + Palmitoyl-CoA (n-C16:0CoA) → CO2 + CoA + H2O + 2 NADP+ + Stearoyl-CoA (n-C18:0CoA) | cytosol | 2.3.1.86 | FASN | -
stearoyl-CoA desaturase (n-C18:0CoA -> n-C18:1CoA) | H+ + NADH + O2 + Stearoyl-CoA (n-C18:0CoA) → 2 H2O + NAD+ + Octadecenoyl-CoA (n-C18:1CoA) | cytosol | - | SCD | -
b-ketoacyl synthetase (palmitate, n-C16:0) | Acetyl-CoA + 20 H+ + 7 Malonyl-CoA + 14 NADPH → 7 CO2 + 8 CoA + 6 H2O + Hexadecanoate (n-C16:0) + 14 NADP+ | cytosol | 2.3.1.41, 2.3.1.85 | FASN | -

Genes: SCD, FASN

Subsystem: Fatty acid elongation